Transport, periplasmatic in Escherichia coli P0304777 8 (part 6 of 6)
Subsystem of AGORA2 Escherichia coli P0304777 8, a genome-scale metabolic model of Escherichia coli P0304777 8, version 2.01. It holds 1148 reactions.

967. Glucuronate transport in via proton symport SCH 488128, periplasmatic (SCH_488128t2pp)
   proton [periplasm] + SCH 488128 [periplasm] -> proton [cytosol] + SCH 488128 [cytosol]

968. SCH 57871 Glucuronide diffusion extracellular to periplasm (SCH_57871_GLCtex)
   SCH 57871 Glucuronide [extracellular space] <-> SCH 57871 Glucuronide [periplasm]

969. Glucuronate transport in via proton symport SCH 57871 Glucuronide, periplasmatic (SCH_57871_GLCt2pp)
   proton [periplasm] + SCH 57871 Glucuronide [periplasm] -> proton [cytosol] + SCH 57871 Glucuronide [cytosol]

970. beta-glucuronidase reaction product export SCH 57871, periplasmatic (SCH_57871tepp)
   SCH 57871 [cytosol] -> SCH 57871 [periplasm]

971. SCH 57871 diffusion extracellular to periplasm (SCH_57871tex)
   SCH 57871 [extracellular space] <-> SCH 57871 [periplasm]

972. selenite diffusion extracellular to periplasm (SELNItex)
   selenite [extracellular space] <-> selenite [periplasm]

973. selenate diffusion extracellular to periplasm (SELtex)
   selenate [extracellular space] <-> selenate [periplasm]

974. D-serine diffusion extracellular to periplasm (SER_Dtex)
   D-serine [extracellular space] <-> D-serine [periplasm]

975. d_Serine transport via proton symport, periplasmatic (DSERt2rpp)
   proton [periplasm] + D-serine [periplasm] <-> proton [cytosol] + D-serine [cytosol]

976. L-serine diffusion extracellular to periplasm (SER_Ltex)
   L-serine [extracellular space] <-> L-serine [periplasm]

977. Major Facilitator (Mfs) Tcdb:2.A.18.8.1, periplasmatic (r2471pp)
   proton [periplasm] + L-serine [periplasm] -> proton [cytosol] + L-serine [cytosol]

978. Major Facilitator (Mfs) Tcdb:2.A.1.44.1, periplasmatic (r2526pp)
   L-serine [periplasm] <-> L-serine [cytosol]

979. Nw 1689 Acyl Glucuronide diffusion extracellular to periplasm (SFND_1689_GLCtex)
   Nw 1689 Acyl Glucuronide [extracellular space] <-> Nw 1689 Acyl Glucuronide [periplasm]

980. Glucuronate transport in via proton symport Nw 1689 Acyl Glucuronide, periplasmatic (SFND_1689_GLCt2pp)
   proton [periplasm] + Nw 1689 Acyl Glucuronide [periplasm] -> proton [cytosol] + Nw 1689 Acyl Glucuronide [cytosol]

981. beta-glucuronidase reaction product export Nw 1689 (N-Dealkylated Safinamide), periplasmatic (SFND_1689tepp)
   Nw 1689 (N-Dealkylated Safinamide) [cytosol] -> Nw 1689 (N-Dealkylated Safinamide) [periplasm]

982. Nw 1689 (N-Dealkylated Safinamide) diffusion extracellular to periplasm (SFND_1689tex)
   Nw 1689 (N-Dealkylated Safinamide) [extracellular space] <-> Nw 1689 (N-Dealkylated Safinamide) [periplasm]

983. Sulfathiazole Glucuronide diffusion extracellular to periplasm (SFTZ_GLCtex)
   Sulfathiazole Glucuronide [extracellular space] <-> Sulfathiazole Glucuronide [periplasm]

984. Glucuronate transport in via proton symport Sulfathiazole Glucuronide, periplasmatic (SFTZ_GLCt2pp)
   proton [periplasm] + Sulfathiazole Glucuronide [periplasm] -> proton [cytosol] + Sulfathiazole Glucuronide [cytosol]

985. beta-glucuronidase reaction product export Sulfathiazole, periplasmatic (SFTZtepp)
   Sulfathiazole [cytosol] -> Sulfathiazole [periplasm]

986. Sulfathiazole diffusion extracellular to periplasm (SFTZtex)
   Sulfathiazole [extracellular space] <-> Sulfathiazole [periplasm]

987. Siroheme diffusion extracellular to periplasm (SHEMEtex)
   Siroheme [extracellular space] <-> Siroheme [periplasm]

988. Siroheme transport via ABC system, periplasmatic (SHEMEabcpp)
   ATP [cytosol] + Water [cytosol] + Siroheme [periplasm] -> ADP [cytosol] + proton [cytosol] + hydrogenphosphate [cytosol] + Siroheme [cytosol]

989. simvastatin-acyl-glucuronide diffusion extracellular to periplasm (SIMVGLUCtex)
   simvastatin-acyl-glucuronide [extracellular space] <-> simvastatin-acyl-glucuronide [periplasm]

990. Glucuronate transport in via proton symport simvastatin-acyl-glucuronide, periplasmatic (SIMVGLUCt2pp)
   proton [periplasm] + simvastatin-acyl-glucuronide [periplasm] -> proton [cytosol] + simvastatin-acyl-glucuronide [cytosol]

991. 2-Sulfamoylacetylphenol Glucuronide diffusion extracellular to periplasm (SMAP_GLCtex)
   2-Sulfamoylacetylphenol Glucuronide [extracellular space] <-> 2-Sulfamoylacetylphenol Glucuronide [periplasm]

992. Glucuronate transport in via proton symport 2-Sulfamoylacetylphenol Glucuronide, periplasmatic (SMAP_GLCt2pp)
   proton [periplasm] + 2-Sulfamoylacetylphenol Glucuronide [periplasm] -> proton [cytosol] + 2-Sulfamoylacetylphenol Glucuronide [cytosol]

993. beta-glucuronidase reaction product export 2-Sulfamoylacetylphenol, periplasmatic (SMAPtepp)
   2-Sulfamoylacetylphenol [cytosol] -> 2-Sulfamoylacetylphenol [periplasm]

994. 2-Sulfamoylacetylphenol diffusion extracellular to periplasm (SMAPtex)
   2-Sulfamoylacetylphenol [extracellular space] <-> 2-Sulfamoylacetylphenol [periplasm]

995. beta-glucuronidase reaction product export simvastatin dihydroxy acid form, periplasmatic (SMVACIDtepp)
   simvastatin dihydroxy acid form [cytosol] -> simvastatin dihydroxy acid form [periplasm]

996. simvastatin dihydroxy acid form diffusion extracellular to periplasm (SMVACIDtex)
   simvastatin dihydroxy acid form [extracellular space] <-> simvastatin dihydroxy acid form [periplasm]

997. SN38 glucuronide diffusion extracellular to periplasm (SN38Gtex)
   SN38 glucuronide [extracellular space] <-> SN38 glucuronide [periplasm]

998. Glucuronate transport in via proton symport SN38 glucuronide, periplasmatic (SN38Gt2pp)
   proton [periplasm] + SN38 glucuronide [periplasm] -> proton [cytosol] + SN38 glucuronide [cytosol]

999. beta-glucuronidase reaction product export SN-38 (active metabolite of irinotecan), periplasmatic (SN38tepp)
   SN-38 [cytosol] -> SN-38 [periplasm]

1000. SN-38 diffusion extracellular to periplasm (SN38tex)
   SN-38 [extracellular space] <-> SN-38 [periplasm]

1001. sulfate diffusion extracellular to periplasm (SO4tex)
   sulfate [extracellular space] <-> sulfate [periplasm]

1002. sulfate transport in via proton symport, periplasmatic (SO4t2pp)
   proton [periplasm] + sulfate [periplasm] <-> proton [cytosol] + sulfate [cytosol]

1003. sulfate transport via ABC system, periplasmatic (SULabcpp), EC 3.6.3.25
   ATP [cytosol] + Water [cytosol] + sulfate [periplasm] -> ADP [cytosol] + proton [cytosol] + hydrogenphosphate [cytosol] + sulfate [cytosol]

1004. Spermidine diffusion extracellular to periplasm (SPMDtex)
   Spermidine [extracellular space] <-> Spermidine [periplasm]

1005. spermidine transport via ABC system, periplasmatic (SPMDabcpp), EC 3.6.3.31
   ATP [cytosol] + Water [cytosol] + Spermidine [periplasm] -> ADP [cytosol] + proton [cytosol] + hydrogenphosphate [cytosol] + Spermidine [cytosol]

1006. Sulfinpyrazone Glucuronide diffusion extracellular to periplasm (SPZ_GLCtex)
   Sulfinpyrazone Glucuronide [extracellular space] <-> Sulfinpyrazone Glucuronide [periplasm]

1007. Glucuronate transport in via proton symport Sulfinpyrazone Glucuronide, periplasmatic (SPZ_GLCt2pp)
   proton [periplasm] + Sulfinpyrazone Glucuronide [periplasm] -> proton [cytosol] + Sulfinpyrazone Glucuronide [cytosol]

1008. Sulfinpyrazone Sulfone Glucuronide diffusion extracellular to periplasm (SPZ_SFN_GLCtex)
   Sulfinpyrazone Sulfone Glucuronide [extracellular space] <-> Sulfinpyrazone Sulfone Glucuronide [periplasm]

1009. Glucuronate transport in via proton symport Sulfinpyrazone Sulfone Glucuronide, periplasmatic (SPZ_SFN_GLCt2pp)
   proton [periplasm] + Sulfinpyrazone Sulfone Glucuronide [periplasm] -> proton [cytosol] + Sulfinpyrazone Sulfone Glucuronide [cytosol]

1010. beta-glucuronidase reaction product export Sulfinpyrazone Sulfone, periplasmatic (SPZ_SFNtepp)
   Sulfinpyrazone Sulfone [cytosol] -> Sulfinpyrazone Sulfone [periplasm]

1011. Sulfinpyrazone Sulfone diffusion extracellular to periplasm (SPZ_SFNtex)
   Sulfinpyrazone Sulfone [extracellular space] <-> Sulfinpyrazone Sulfone [periplasm]

1012. beta-glucuronidase reaction product export Sulfinpyrazone, periplasmatic (SPZtepp)
   Sulfinpyrazone [cytosol] -> Sulfinpyrazone [periplasm]

1013. Sulfinpyrazone diffusion extracellular to periplasm (SPZtex)
   Sulfinpyrazone [extracellular space] <-> Sulfinpyrazone [periplasm]

1014. Sitagliptin M3 (Ether Glucuronide Conjugate Of A Hydroxylated Derivative) diffusion extracellular to periplasm (STG_M3tex)
   Sitagliptin M3 (Ether Glucuronide Conjugate Of A Hydroxylated Derivative) [extracellular space] <-> Sitagliptin M3 (Ether Glucuronide Conjugate Of A Hydroxylated Derivative) [periplasm]

1015. Glucuronate transport in via proton symport Sitagliptin M3 (Ether Glucuronide Conjugate Of A Hydroxylated Derivative), periplasm... <Preview truncated at 128 characters> (STG_M3t2pp)
   proton [periplasm] + Sitagliptin M3 (Ether Glucuronide Conjugate Of A Hydroxylated Derivative) [periplasm] -> proton [cytosol] + Sitagliptin M3 (Ether Glucuronide Conjugate Of A Hydroxylated Derivative) [cytosol]

1016. Sitagliptin M4 (N-Carbomyl Glucuronide Conjugate) diffusion extracellular to periplasm (STG_M4tex)
   Sitagliptin M4 (N-Carbomyl Glucuronide Conjugate) [extracellular space] <-> Sitagliptin M4 (N-Carbomyl Glucuronide Conjugate) [periplasm]

1017. Glucuronate transport in via proton symport Sitagliptin M4 (N-Carbomyl Glucuronide Conjugate), periplasmatic (STG_M4t2pp)
   proton [periplasm] + Sitagliptin M4 (N-Carbomyl Glucuronide Conjugate) [periplasm] -> proton [cytosol] + Sitagliptin M4 (N-Carbomyl Glucuronide Conjugate) [cytosol]

1018. beta-glucuronidase reaction product export Sitagliptin, periplasmatic (STGtepp)
   Sitagliptin [cytosol] -> Sitagliptin [periplasm]

1019. Sitagliptin diffusion extracellular to periplasm (STGtex)
   Sitagliptin [extracellular space] <-> Sitagliptin [periplasm]

1020. Sucrose diffusion extracellular to periplasm (SUCRtex)
   Sucrose [extracellular space] <-> Sucrose [periplasm]

1021. sucrose transport via PEP:Pyr PTS, periplasmatic (SUCptspp)
   Phosphoenolpyruvate [cytosol] + Sucrose [periplasm] -> Pyruvate [cytosol] + Sucrose 6-phosphate [cytosol]

1022. sulfoacetate diffusion extracellular to periplasm (SULFACtex)
   sulfoacetate [extracellular space] <-> sulfoacetate [periplasm]

1023. sulfoacetate transport via ABC system, periplasmatic (SULFACabcpp)
   ATP [cytosol] + Water [cytosol] + sulfoacetate [periplasm] -> ADP [cytosol] + proton [cytosol] + hydrogenphosphate [cytosol] + sulfoacetate [cytosol]

1024. S-4-Hydroxywarfarin Glucuronate diffusion extracellular to periplasm (S_4OH_WARF_GLCtex)
   S-4-Hydroxywarfarin Glucuronate [extracellular space] <-> S-4-Hydroxywarfarin Glucuronate [periplasm]

1025. Glucuronate transport in via proton symport S-4-Hydroxywarfarin Glucuronate, periplasmatic (S_4OH_WARF_GLCt2pp)
   S-4-Hydroxywarfarin Glucuronate [periplasm] + proton [periplasm] -> S-4-Hydroxywarfarin Glucuronate [cytosol] + proton [cytosol]

1026. beta-glucuronidase reaction product export S-4-Hydroxywarfarin, periplasmatic (S_4OH_WARFtepp)
   S-4-Hydroxywarfarin [cytosol] -> S-4-Hydroxywarfarin [periplasm]

1027. S-4-Hydroxywarfarin diffusion extracellular to periplasm (S_4OH_WARFtex)
   S-4-Hydroxywarfarin [extracellular space] <-> S-4-Hydroxywarfarin [periplasm]

1028. S-6-Hydroxywarfarin Glucuronate diffusion extracellular to periplasm (S_6OH_WARF_GLCtex)
   S-6-Hydroxywarfarin Glucuronate [extracellular space] <-> S-6-Hydroxywarfarin Glucuronate [periplasm]

1029. Glucuronate transport in via proton symport S-6-Hydroxywarfarin Glucuronate, periplasmatic (S_6OH_WARF_GLCt2pp)
   S-6-Hydroxywarfarin Glucuronate [periplasm] + proton [periplasm] -> S-6-Hydroxywarfarin Glucuronate [cytosol] + proton [cytosol]

1030. beta-glucuronidase reaction product export S-6-Hydroxywarfarin, periplasmatic (S_6OH_WARFtepp)
   S-6-Hydroxywarfarin [cytosol] -> S-6-Hydroxywarfarin [periplasm]

1031. S-6-Hydroxywarfarin diffusion extracellular to periplasm (S_6OH_WARFtex)
   S-6-Hydroxywarfarin [extracellular space] <-> S-6-Hydroxywarfarin [periplasm]

1032. D-Tagaturonate diffusion extracellular to periplasm (TAGURtex)
   D-Tagaturonate [extracellular space] <-> D-Tagaturonate [periplasm]

1033. D-Tagaturonate transport via ABC system, periplasmatic (TAGURabcpp)
   ATP [cytosol] + Water [cytosol] + D-Tagaturonate [periplasm] -> ADP [cytosol] + proton [cytosol] + hydrogenphosphate [cytosol] + D-Tagaturonate [cytosol]

1034. N-(2-Methyl-3-Chlorophenyl)-Anthranilic Acid diffusion extracellular to periplasm (TATtex)
   N-(2-Methyl-3-Chlorophenyl)-Anthranilic Acid [extracellular space] <-> N-(2-Methyl-3-Chlorophenyl)-Anthranilic Acid [periplasm]

1035. Glucuronate transport in via proton symport N-(2-Methyl-3-Chlorophenyl)-Anthranilic Acid, periplasmatic (TATt2pp)
   proton [periplasm] + N-(2-Methyl-3-Chlorophenyl)-Anthranilic Acid [periplasm] -> proton [cytosol] + N-(2-Methyl-3-Chlorophenyl)-Anthranilic Acid [cytosol]

1036. Taurine diffusion extracellular to periplasm (TAURtex)
   Taurine [extracellular space] <-> Taurine [periplasm]

1037. taurine transport via ABC system, periplasmatic (TAURabcpp), EC 3.6.3.36
   ATP [cytosol] + Water [cytosol] + Taurine [periplasm] -> ADP [cytosol] + proton [cytosol] + hydrogenphosphate [cytosol] + Taurine [cytosol]

1038. Troglitazone Glucuronide diffusion extracellular to periplasm (TGZ_GLCtex)
   Troglitazone Glucuronide [extracellular space] <-> Troglitazone Glucuronide [periplasm]

1039. Glucuronate transport in via proton symport Troglitazone Glucuronide, periplasmatic (TGZ_GLCt2pp)
   proton [periplasm] + Troglitazone Glucuronide [periplasm] -> proton [cytosol] + Troglitazone Glucuronide [cytosol]

1040. beta-glucuronidase reaction product export Troglitazone, periplasmatic (TGZtepp)
   Troglitazone [cytosol] -> Troglitazone [periplasm]

1041. Troglitazone diffusion extracellular to periplasm (TGZtex)
   Troglitazone [extracellular space] <-> Troglitazone [periplasm]

1042. Tetrahydrofolate secretion, periplasmatic (THFtepp)
   5,6,7,8-Tetrahydrofolate [cytosol] -> 5,6,7,8-Tetrahydrofolate [periplasm]

1043. 5,6,7,8-Tetrahydrofolate diffusion extracellular to periplasm (THFtex)
   5,6,7,8-Tetrahydrofolate [extracellular space] <-> 5,6,7,8-Tetrahydrofolate [periplasm]

1044. Thiamin diffusion extracellular to periplasm (THMtex)
   Thiamin [extracellular space] <-> Thiamin [periplasm]

1045. thiamine transport via ABC system, periplasmatic (THMabcpp)
   ATP [cytosol] + Water [cytosol] + Thiamin [periplasm] -> ADP [cytosol] + proton [cytosol] + hydrogenphosphate [cytosol] + Thiamin [cytosol]

1046. Thiamine export via diffusion, periplasmatic (THMtepp)
   Thiamin [cytosol] -> Thiamin [periplasm]

1047. L-threonine diffusion extracellular to periplasm (THR_Ltex)
   L-threonine [extracellular space] <-> L-threonine [periplasm]

1048. L-threonine reversible transport via proton symport, periplasmatic (THRt2rpp)
   proton [periplasm] + L-threonine [periplasm] <-> proton [cytosol] + L-threonine [cytosol]

1049. beta-glucuronidase reaction product export thiomethyl-sulphoxide-conjugate-acetaminophen, periplasmatic (THSACMPtepp)
   thiomethyl-sulphoxide-conjugate-acetaminophen [cytosol] -> thiomethyl-sulphoxide-conjugate-acetaminophen [periplasm]

1050. thiomethyl-sulphoxide-conjugate-acetaminophen diffusion extracellular to periplasm (THSACMPtex)
   thiomethyl-sulphoxide-conjugate-acetaminophen [extracellular space] <-> thiomethyl-sulphoxide-conjugate-acetaminophen [periplasm]

1051. Thymidine diffusion extracellular to periplasm (THYMDtex)
   Thymidine [extracellular space] <-> Thymidine [periplasm]

1052. Thymidine Transport in via Proton Symport Reversible, periplasmatic (THMDt2rpp)
   proton [periplasm] + Thymidine [periplasm] <-> proton [cytosol] + Thymidine [cytosol]

1053. Thymidine Transport in via Sodium Symport, periplasmatic (THMDt4pp)
   Sodium [periplasm] + Thymidine [periplasm] -> Sodium [cytosol] + Thymidine [cytosol]

1054. beta-glucuronidase reaction product export Tolfenamic Acid 1A, periplasmatic (TLF_A_1Atepp)
   Tolfenamic Acid 1A [cytosol] -> Tolfenamic Acid 1A [periplasm]

1055. Tolfenamic Acid 1A diffusion extracellular to periplasm (TLF_A_1Atex)
   Tolfenamic Acid 1A [extracellular space] <-> Tolfenamic Acid 1A [periplasm]

1056. beta-glucuronidase reaction product export Tolfenamic Acid 1B, periplasmatic (TLF_A_1Btepp)
   Tolfenamic Acid 1B [cytosol] -> Tolfenamic Acid 1B [periplasm]

1057. Tolfenamic Acid 1B diffusion extracellular to periplasm (TLF_A_1Btex)
   Tolfenamic Acid 1B [extracellular space] <-> Tolfenamic Acid 1B [periplasm]

1058. beta-glucuronidase reaction product export Tolfenamic Acid 1X, periplasmatic (TLF_A_1Xtepp)
   Tolfenamic Acid 1X [cytosol] -> Tolfenamic Acid 1X [periplasm]

1059. Tolfenamic Acid 1X diffusion extracellular to periplasm (TLF_A_1Xtex)
   Tolfenamic Acid 1X [extracellular space] <-> Tolfenamic Acid 1X [periplasm]

1060. beta-glucuronidase reaction product export Tolfenamic Acid 2A, periplasmatic (TLF_A_2Atepp)
   Tolfenamic Acid 2A [cytosol] -> Tolfenamic Acid 2A [periplasm]

1061. Tolfenamic Acid 2A diffusion extracellular to periplasm (TLF_A_2Atex)
   Tolfenamic Acid 2A [extracellular space] <-> Tolfenamic Acid 2A [periplasm]

1062. beta-glucuronidase reaction product export Tolfenamic Acid 2, periplasmatic (TLF_A_2tepp)
   Tolfenamic Acid 2 [cytosol] -> Tolfenamic Acid 2 [periplasm]

1063. Tolfenamic Acid 2 diffusion extracellular to periplasm (TLF_A_2tex)
   Tolfenamic Acid 2 [extracellular space] <-> Tolfenamic Acid 2 [periplasm]

1064. beta-glucuronidase reaction product export Tolfenamic Acid 3, periplasmatic (TLF_A_3tepp)
   Tolfenamic Acid 3 [cytosol] -> Tolfenamic Acid 3 [periplasm]

1065. Tolfenamic Acid 3 diffusion extracellular to periplasm (TLF_A_3tex)
   Tolfenamic Acid 3 [extracellular space] <-> Tolfenamic Acid 3 [periplasm]

1066. beta-glucuronidase reaction product export Tolfenamic Acid 4, periplasmatic (TLF_A_4tepp)
   Tolfenamic Acid 4 [cytosol] -> Tolfenamic Acid 4 [periplasm]

1067. Tolfenamic Acid 4 diffusion extracellular to periplasm (TLF_A_4tex)
   Tolfenamic Acid 4 [extracellular space] <-> Tolfenamic Acid 4 [periplasm]

1068. N-(2-Hydroxymethyl-3-Chlorophenyl)-Anthranilic Acid  diffusion extracellular to periplasm (TLF_A_M1tex)
   N-(2-Hydroxymethyl-3-Chlorophenyl)-Anthranilic Acid [extracellular space] <-> N-(2-Hydroxymethyl-3-Chlorophenyl)-Anthranilic Acid [periplasm]

1069. Glucuronate transport in via proton symport N-(2-Hydroxymethyl-3-Chlorophenyl)-Anthranilic Acid, periplasmatic (TLF_A_M1t2pp)
   proton [periplasm] + N-(2-Hydroxymethyl-3-Chlorophenyl)-Anthranilic Acid [periplasm] -> proton [cytosol] + N-(2-Hydroxymethyl-3-Chlorophenyl)-Anthranilic Acid [cytosol]

1070. N-(2-Hydroxymethyl-3-Chloro-4-Hydroxyphenyl)-Anthranilic Acid  diffusion extracellular to periplasm (TLF_A_M2tex)
   N-(2-Hydroxymethyl-3-Chloro-4-Hydroxyphenyl)-Anthranilic Acid [extracellular space] <-> N-(2-Hydroxymethyl-3-Chloro-4-Hydroxyphenyl)-Anthranilic Acid [periplasm]

1071. Glucuronate transport in via proton symport N-(2-Hydroxymethyl-3-Chloro-4-Hydroxyphenyl)-Anthranilic Acid, periplasmatic (TLF_A_M2t2pp)
   proton [periplasm] + N-(2-Hydroxymethyl-3-Chloro-4-Hydroxyphenyl)-Anthranilic Acid [periplasm] -> proton [cytosol] + N-(2-Hydroxymethyl-3-Chloro-4-Hydroxyphenyl)-Anthranilic Acid [cytosol]

1072. N-(2-Formyl-3-Chlorophenyl) Anthranilic Acid  diffusion extracellular to periplasm (TLF_A_M3tex)
   N-(2-Formyl-3-Chlorophenyl) Anthranilic Acid [extracellular space] <-> N-(2-Formyl-3-Chlorophenyl) Anthranilic Acid [periplasm]

1073. Glucuronate transport in via proton symport N-(2-Formyl-3-Chlorophenyl) Anthranilic Acid, periplasmatic (TLF_A_M3t2pp)
   proton [periplasm] + N-(2-Formyl-3-Chlorophenyl) Anthranilic Acid [periplasm] -> proton [cytosol] + N-(2-Formyl-3-Chlorophenyl) Anthranilic Acid [cytosol]

1074. Tolfenamic Acid M4A diffusion extracellular to periplasm (TLF_A_M4Atex)
   Tolfenamic Acid M4A [extracellular space] <-> Tolfenamic Acid M4A [periplasm]

1075. Glucuronate transport in via proton symport Tolfenamic Acid M4A, periplasmatic (TLF_A_M4At2pp)
   proton [periplasm] + Tolfenamic Acid M4A [periplasm] -> proton [cytosol] + Tolfenamic Acid M4A [cytosol]

1076. N-(2-Methyl-3- Chloro-4-Hydroxyphenyl)-Anthranilic Acid  diffusion extracellular to periplasm (TLF_A_M4tex)
   N-(2-Methyl-3- Chloro-4-Hydroxyphenyl)-Anthranilic Acid [extracellular space] <-> N-(2-Methyl-3- Chloro-4-Hydroxyphenyl)-Anthranilic Acid [periplasm]

1077. Glucuronate transport in via proton symport N-(2-Methyl-3- Chloro-4-Hydroxyphenyl)-Anthranilic Acid, periplasmatic (TLF_A_M4t2pp)
   proton [periplasm] + N-(2-Methyl-3- Chloro-4-Hydroxyphenyl)-Anthranilic Acid [periplasm] -> proton [cytosol] + N-(2-Methyl-3- Chloro-4-Hydroxyphenyl)-Anthranilic Acid [cytosol]

1078. Tolfenamic Acid M5A diffusion extracellular to periplasm (TLF_A_M5Atex)
   Tolfenamic Acid M5A [extracellular space] <-> Tolfenamic Acid M5A [periplasm]

1079. Glucuronate transport in via proton symport Tolfenamic Acid M5A, periplasmatic (TLF_A_M5At2pp)
   proton [periplasm] + Tolfenamic Acid M5A [periplasm] -> proton [cytosol] + Tolfenamic Acid M5A [cytosol]

1080. Tolfenamic Acid M5B diffusion extracellular to periplasm (TLF_A_M5Btex)
   Tolfenamic Acid M5B [extracellular space] <-> Tolfenamic Acid M5B [periplasm]

1081. Glucuronate transport in via proton symport Tolfenamic Acid M5B, periplasmatic (TLF_A_M5Bt2pp)
   proton [periplasm] + Tolfenamic Acid M5B [periplasm] -> proton [cytosol] + Tolfenamic Acid M5B [cytosol]

1082. N-(2-Methyl-3-Chloro-5-Hydroxyphenyl)-Anthranilic Acid  diffusion extracellular to periplasm (TLF_A_M5tex)
   N-(2-Methyl-3-Chloro-5-Hydroxyphenyl)-Anthranilic Acid [extracellular space] <-> N-(2-Methyl-3-Chloro-5-Hydroxyphenyl)-Anthranilic Acid [periplasm]

1083. Glucuronate transport in via proton symport N-(2-Methyl-3-Chloro-5-Hydroxyphenyl)-Anthranilic Acid, periplasmatic (TLF_A_M5t2pp)
   proton [periplasm] + N-(2-Methyl-3-Chloro-5-Hydroxyphenyl)-Anthranilic Acid [periplasm] -> proton [cytosol] + N-(2-Methyl-3-Chloro-5-Hydroxyphenyl)-Anthranilic Acid [cytosol]

1084. beta-glucuronidase reaction product export N-(2-Methyl-3-Chloro-5-Hydroxyphenyl)-Anthranilic Acid, periplasmatic (TLF_A_M5tepp)
   N-(2-Methyl-3-Chloro-5-Hydroxyphenyl)-Anthranilic Acid [cytosol] -> N-(2-Methyl-3-Chloro-5-Hydroxyphenyl)-Anthranilic Acid [periplasm]

1085. N-(2-Carboxy-3-Chlorophenyl)-Anthranilic Acid  diffusion extracellular to periplasm (TLF_A_M6tex)
   N-(2-Carboxy-3-Chlorophenyl)-Anthranilic Acid [extracellular space] <-> N-(2-Carboxy-3-Chlorophenyl)-Anthranilic Acid [periplasm]

1086. Glucuronate transport in via proton symport N-(2-Carboxy-3-Chlorophenyl)-Anthranilic Acid, periplasmatic (TLF_A_M6t2pp)
   proton [periplasm] + N-(2-Carboxy-3-Chlorophenyl)-Anthranilic Acid [periplasm] -> proton [cytosol] + N-(2-Carboxy-3-Chlorophenyl)-Anthranilic Acid [cytosol]

1087. N-(2-Methyl-3-Chloro-4-Metoxyphenyl)-Anthranilic Acid  diffusion extracellular to periplasm (TLF_A_M9tex)
   N-(2-Methyl-3-Chloro-4-Metoxyphenyl)-Anthranilic Acid [extracellular space] <-> N-(2-Methyl-3-Chloro-4-Metoxyphenyl)-Anthranilic Acid [periplasm]

1088. Glucuronate transport in via proton symport N-(2-Methyl-3-Chloro-4-Metoxyphenyl)-Anthranilic Acid, periplasmatic (TLF_A_M9t2pp)
   proton [periplasm] + N-(2-Methyl-3-Chloro-4-Metoxyphenyl)-Anthranilic Acid [periplasm] -> proton [cytosol] + N-(2-Methyl-3-Chloro-4-Metoxyphenyl)-Anthranilic Acid [cytosol]

1089. beta-glucuronidase reaction product export Tolfenamic Acid, periplasmatic (TLF_Atepp)
   Tolfenamic Acid [cytosol] -> Tolfenamic Acid [periplasm]

1090. Tolfenamic Acid diffusion extracellular to periplasm (TLF_Atex)
   Tolfenamic Acid [extracellular space] <-> Tolfenamic Acid [periplasm]

1091. Telmisartan Glucuronide diffusion extracellular to periplasm (TLMS_GLCtex)
   Telmisartan Glucuronide [extracellular space] <-> Telmisartan Glucuronide [periplasm]

1092. Glucuronate transport in via proton symport Telmisartan Glucuronide, periplasmatic (TLMS_GLCt2pp)
   proton [periplasm] + Telmisartan Glucuronide [periplasm] -> proton [cytosol] + Telmisartan Glucuronide [cytosol]

1093. beta-glucuronidase reaction product export Telmisartan, periplasmatic (TLMStepp)
   Telmisartan [cytosol] -> Telmisartan [periplasm]

1094. Telmisartan diffusion extracellular to periplasm (TLMStex)
   Telmisartan [extracellular space] <-> Telmisartan [periplasm]

1095. beta-glucuronidase reaction product export thiomethyl-conjugate-acetaminophen, periplasmatic (TMACMPtepp)
   thiomethyl-conjugate-acetaminophen [cytosol] -> thiomethyl-conjugate-acetaminophen [periplasm]

1096. thiomethyl-conjugate-acetaminophen diffusion extracellular to periplasm (TMACMPtex)
   thiomethyl-conjugate-acetaminophen [extracellular space] <-> thiomethyl-conjugate-acetaminophen [periplasm]

1097. Trimethylamine N-oxide diffusion extracellular to periplasm (TMAOtex)
   Trimethylamine N-oxide [extracellular space] <-> Trimethylamine N-oxide [periplasm]

1098. trimethylamine diffusion extracellular to periplasm (TMAtex)
   trimethylamine [extracellular space] <-> trimethylamine [periplasm]

1099. Tolcapone N-Acetyl Amino Glucuronide diffusion extracellular to periplasm (TOLCP_AC_GLCtex)
   Tolcapone N-Acetyl Amino Glucuronide [extracellular space] <-> Tolcapone N-Acetyl Amino Glucuronide [periplasm]

1100. Glucuronate transport in via proton symport Tolcapone N-Acetyl Amino Glucuronide, periplasmatic (TOLCP_AC_GLCt2pp)
   proton [periplasm] + Tolcapone N-Acetyl Amino Glucuronide [periplasm] -> proton [cytosol] + Tolcapone N-Acetyl Amino Glucuronide [cytosol]

1101. beta-glucuronidase reaction product export Tolcapone N-Acetyl Amino Metabolite, periplasmatic (TOLCP_ACtepp)
   Tolcapone N-Acetyl Amino Metabolite [cytosol] -> Tolcapone N-Acetyl Amino Metabolite [periplasm]

1102. Tolcapone N-Acetyl Amino Metabolite diffusion extracellular to periplasm (TOLCP_ACtex)
   Tolcapone N-Acetyl Amino Metabolite [extracellular space] <-> Tolcapone N-Acetyl Amino Metabolite [periplasm]

1103. Tolcapone Amine Glucuronide diffusion extracellular to periplasm (TOLCP_AM_GLCtex)
   Tolcapone Amine Glucuronide [extracellular space] <-> Tolcapone Amine Glucuronide [periplasm]

1104. Glucuronate transport in via proton symport Tolcapone Amine Glucuronide, periplasmatic (TOLCP_AM_GLCt2pp)
   proton [periplasm] + Tolcapone Amine Glucuronide [periplasm] -> proton [cytosol] + Tolcapone Amine Glucuronide [cytosol]

1105. beta-glucuronidase reaction product export Tolcapone Amine Derivative, periplasmatic (TOLCP_AMtepp)
   Tolcapone Amine Derivative [cytosol] -> Tolcapone Amine Derivative [periplasm]

1106. Tolcapone Amine Derivative diffusion extracellular to periplasm (TOLCP_AMtex)
   Tolcapone Amine Derivative [extracellular space] <-> Tolcapone Amine Derivative [periplasm]

1107. Tolcapone 3-Beta-D-Glucuronide diffusion extracellular to periplasm (TOLCP_GLCtex)
   Tolcapone 3-Beta-D-Glucuronide [extracellular space] <-> Tolcapone 3-Beta-D-Glucuronide [periplasm]

1108. Glucuronate transport in via proton symport Tolcapone 3-Beta-D-Glucuronide, periplasmatic (TOLCP_GLCt2pp)
   proton [periplasm] + Tolcapone 3-Beta-D-Glucuronide [periplasm] -> proton [cytosol] + Tolcapone 3-Beta-D-Glucuronide [cytosol]

1109. beta-glucuronidase reaction product export Tolcapone?Ñ?è, periplasmatic (TOLCPtepp)
   Tolcapone [cytosol] -> Tolcapone [periplasm]

1110. Tolcapone?Ñ?è diffusion extracellular to periplasm (TOLCPtex)
   Tolcapone [extracellular space] <-> Tolcapone [periplasm]

1111. beta-glucuronidase reaction product export Tempol Hydroxylamine, periplasmatic (TPNOHtepp)
   Tempol Hydroxylamine [cytosol] -> Tempol Hydroxylamine [periplasm]

1112. Tempol Hydroxylamine diffusion extracellular to periplasm (TPNOHtex)
   Tempol Hydroxylamine [extracellular space] <-> Tempol Hydroxylamine [periplasm]

1113. Tempol 1-O-Glucuronide And 4-O-Glucoside diffusion extracellular to periplasm (TPNO_1GLC_4Gtex)
   Tempol 1-O-Glucuronide And 4-O-Glucoside [extracellular space] <-> Tempol 1-O-Glucuronide And 4-O-Glucoside [periplasm]

1114. Glucuronate transport in via proton symport Tempol 1-O-Glucuronide And 4-O-Glucoside, periplasmatic (TPNO_1GLC_4Gt2pp)
   proton [periplasm] + Tempol 1-O-Glucuronide And 4-O-Glucoside [periplasm] -> proton [cytosol] + Tempol 1-O-Glucuronide And 4-O-Glucoside [cytosol]

1115. Tempol 4-O-Glucuronide diffusion extracellular to periplasm (TPNO_4GLCtex)
   Tempol 4-O-Glucuronide [extracellular space] <-> Tempol 4-O-Glucuronide [periplasm]

1116. Glucuronate transport in via proton symport Tempol 4-O-Glucuronide, periplasmatic (TPNO_4GLCt2pp)
   proton [periplasm] + Tempol 4-O-Glucuronide [periplasm] -> proton [cytosol] + Tempol 4-O-Glucuronide [cytosol]

1117. beta-glucuronidase reaction product export Tempol 4-O-Glucoside, periplasmatic (TPNO_4Gtepp)
   Tempol 4-O-Glucoside [cytosol] -> Tempol 4-O-Glucoside [periplasm]

1118. Tempol 4-O-Glucoside diffusion extracellular to periplasm (TPNO_4Gtex)
   Tempol 4-O-Glucoside [extracellular space] <-> Tempol 4-O-Glucoside [periplasm]

1119. Trehalose diffusion extracellular to periplasm (TREtex)
   Trehalose [extracellular space] <-> Trehalose [periplasm]

1120. trehalose transport via PEP:Pyr PTS, periplasmatic (TREptspp), EC 2.7.1.69
   Phosphoenolpyruvate [cytosol] + Trehalose [periplasm] -> Pyruvate [cytosol] + alpha,alpha-Trehalose 6-phosphate [cytosol]

1121. L-tryptophan diffusion extracellular to periplasm (TRP_Ltex)
   L-tryptophan [extracellular space] <-> L-tryptophan [periplasm]

1122. L-tryptophan reversible transport via proton symport, periplasmatic (TRPt2rpp)
   proton [periplasm] + L-tryptophan [periplasm] <-> proton [cytosol] + L-tryptophan [cytosol]

1123. thiomethyl-sulphoxide-acetaminophen-glucuronide diffusion extracellular to periplasm (TSACMGLUCtex)
   thiomethyl-sulphoxide-acetaminophen-glucuronide [extracellular space] <-> thiomethyl-sulphoxide-acetaminophen-glucuronide [periplasm]

1124. Glucuronate transport in via proton symport thiomethyl-sulphoxide-acetaminophen-glucuronide, periplasmatic (TSACMGLUCt2pp)
   proton [periplasm] + thiomethyl-sulphoxide-acetaminophen-glucuronide [periplasm] -> proton [cytosol] + thiomethyl-sulphoxide-acetaminophen-glucuronide [cytosol]

1125. thiosulfate(2-) diffusion extracellular to periplasm (TSULtex)
   thiosulfate(2-) [extracellular space] <-> thiosulfate(2-) [periplasm]

1126. thiosulfate transport via ABC system, periplasmatic (TSULabcpp), EC 3.6.3.25
   ATP [cytosol] + Water [cytosol] + thiosulfate(2-) [periplasm] -> ADP [cytosol] + proton [cytosol] + hydrogenphosphate [cytosol] + thiosulfate(2-) [cytosol]

1127. tetradecanoate (n-C14:0) diffusion extracellular to periplasm (TTDCAtex)
   tetradecanoate (n-C14:0) [extracellular space] <-> tetradecanoate (n-C14:0) [periplasm]

1128. Tetradecanoate transport via proton symport, periplasmatic (TTDCAt2pp)
   proton [periplasm] + tetradecanoate (n-C14:0) [periplasm] -> proton [cytosol] + tetradecanoate (n-C14:0) [cytosol]

1129. L-tyrosine diffusion extracellular to periplasm (TYR_Ltex)
   L-tyrosine [extracellular space] <-> L-tyrosine [periplasm]

1130. L-tyrosine reversible transport via proton symport, periplasmatic (TYRt2rpp)
   proton [periplasm] + L-tyrosine [periplasm] <-> proton [cytosol] + L-tyrosine [cytosol]

1131. uracil diffusion extracellular to periplasm (URAtex)
   uracil [extracellular space] <-> uracil [periplasm]

1132. uracil transport in via proton symport, periplasmatic (URAt2pp)
   proton [periplasm] + uracil [periplasm] -> proton [cytosol] + uracil [cytosol]

1133. Uridine diffusion extracellular to periplasm (URItex)
   Uridine [extracellular space] <-> Uridine [periplasm]

1134. Uridine Transport in via Proton Symport Reversible, periplasmatic (URIt2rpp)
   proton [periplasm] + Uridine [periplasm] <-> proton [cytosol] + Uridine [cytosol]

1135. Uridine Transport in via Sodium Symport, periplasmatic (URIt4pp)
   Sodium [periplasm] + Uridine [periplasm] -> Sodium [cytosol] + Uridine [cytosol]

1136. L-valine diffusion extracellular to periplasm (VAL_Ltex)
   L-valine [extracellular space] <-> L-valine [periplasm]

1137. L-valine transport via ABC system, periplasmatic (VALabcpp)
   ATP [cytosol] + Water [cytosol] + L-valine [periplasm] -> ADP [cytosol] + proton [cytosol] + hydrogenphosphate [cytosol] + L-valine [cytosol]

1138. L-valine reversible transport via proton symport, periplasmatic (VALt2rpp)
   proton [periplasm] + L-valine [periplasm] <-> proton [cytosol] + L-valine [cytosol]

1139. L-Valine Transport in via Sodium Symport, periplasmatic (VALt4pp)
   Sodium [periplasm] + L-valine [periplasm] -> Sodium [cytosol] + L-valine [cytosol]

1140. Xanthine diffusion extracellular to periplasm (XANtex)
   Xanthine [extracellular space] <-> Xanthine [periplasm]

1141. xanthine transport in via proton symport, periplasmatic (XANt2pp)
   proton [periplasm] + Xanthine [periplasm] -> proton [cytosol] + Xanthine [cytosol]

1142. xanthosine diffusion extracellular to periplasm (XTSNtex)
   xanthosine [extracellular space] <-> xanthosine [periplasm]

1143. Xanthosine transport via proton symport (periplasm), periplasmatic (XTSNt2rpp)
   proton [periplasm] + xanthosine [periplasm] <-> proton [cytosol] + xanthosine [cytosol]

1144. aldehydo-D-xylose diffusion extracellular to periplasm (XYL_Dtex)
   aldehydo-D-xylose [extracellular space] <-> aldehydo-D-xylose [periplasm]

1145. D-xylose transport via ABC system, periplasmatic (XYLabcpp)
   ATP [cytosol] + Water [cytosol] + aldehydo-D-xylose [periplasm] -> ADP [cytosol] + proton [cytosol] + hydrogenphosphate [cytosol] + aldehydo-D-xylose [cytosol]

1146. D-Xylose Reversible Transport, periplasmatic (XYLtpp)
   aldehydo-D-xylose [periplasm] <-> aldehydo-D-xylose [cytosol]

1147. Zinc diffusion extracellular to periplasm (ZN2tex)
   Zinc [extracellular space] <-> Zinc [periplasm]

1148. zinc transport via ABC system, periplasmatic (ZNabcpp), EC 3.6.3.5
   ATP [cytosol] + Water [cytosol] + Zinc [periplasm] -> ADP [cytosol] + proton [cytosol] + hydrogenphosphate [cytosol] + Zinc [cytosol]